EC_HMR (SysBioChalmers/EnzymeConstrained_humanModels): Transport (part 3 of 100)
Organism: Homo sapiens
22879 reactions.
The model file names no subsystems; reactions are grouped by the subsystem or pathway that their identifiers have in BiGG, VMH, KEGG or MetaCyc, so a group may be only a fragment of its pathway.

- glutamate [cytosol] + pyruvate [cytosol] + 3.3477e-06 prot_P24298 [peroxisome] → AKG [cytosol] + alanine [cytosol]. (reversible) (No1), no gene assigned.
- AKG [cytosol] + isoleucine [cytosol] + 2.24739e-07 prot_P54687 [peroxisome] → 2-oxo-3-methylvalerate [cytosol] + glutamate [cytosol]. (No1), no gene assigned.
- glutamate [cytosol] + H2O [cytosol] + xanthurenate-8-O-beta-D-glucoside [cytosol] + 2.24739e-07 prot_Q8NHS2 [peroxisome] → 3-hydroxykynurenine-O-beta-D-glucoside [cytosol] + AKG [cytosol]. (reversible) (No1), no gene assigned.
- 3-hydroxykynurenine-O-beta-D-glucoside [cytosol] + AKG [cytosol] + 2.24739e-07 prot_Q8NHS2 [peroxisome] → glutamate [cytosol] + H2O [cytosol] + xanthurenate-8-O-beta-D-glucoside [cytosol]. (No1), no gene assigned.
- AKG [cytosol] + leucine [cytosol] + 2.24739e-07 prot_P54687 [peroxisome] → 4-methyl-2-oxopentanoate [cytosol] + glutamate [cytosol]. (No1), no gene assigned.
- 3-sulfinoalanine [cytosol] + AKG [cytosol] + 1.887e-05 prot_P17174 [peroxisome] → 3-sulfinylpyruvic acid [cytosol] + glutamate [cytosol]. (No1), no gene assigned.
- AKG [cytosol] + L-2-aminoadipate [cytosol] + 6.31313e-07 prot_Q8N5Z0 [peroxisome] → 2-oxoadipate [cytosol] + glutamate [cytosol]. (reversible) (No1), no gene assigned.
- methylthioribose-1p [cytosol] + 8.34168e-08 prot_Q9BV20 [peroxisome] → S-methyl-5-thio-D-ribulose-1-phosphate [cytosol]. (No1), no gene assigned.
- S-methyl-5-thio-D-ribulose-1-phosphate [cytosol] + 1.6835e-05 prot_Q96GX9 [peroxisome] → 2,3-diketo-5-methylthiopentyl-1-phosphate [cytosol] + H2O [cytosol]. (No1), no gene assigned.
- 2,3-diketo-5-methylthiopentyl-1-phosphate [cytosol] + H2O [cytosol] + 2.86074e-07 prot_Q9UHY7 [peroxisome] → 1,2-dihydroxy-5-(methylthio)pent-1-en-3-one [cytosol] + Pi [cytosol]. (No1), no gene assigned.
- 1,2-dihydroxy-5-(methylthio)pent-1-en-3-one [cytosol] + O2 [cytosol] + 2.35405e-05 prot_Q9BV57 [peroxisome] → 3-(methylthio)propionic acid [cytosol] + CO [cytosol] + formate [cytosol]. (No1), no gene assigned.
- 1,2-dihydroxy-5-(methylthio)pent-1-en-3-one [cytosol] + O2 [cytosol] + 2.35405e-05 prot_Q9BV57 [peroxisome] → 4-methylthio-2-oxobutanoic acid [cytosol] + formate [cytosol]. (No1), no gene assigned.
- NAD+ [cytosol] + spermidine [cytosol] + 0.0106069 prot_P49366 [peroxisome] → dehydrospermidine [cytosol] + H+ [cytosol] + NADH [cytosol]. (reversible) (No1), no gene assigned.
- dehydrospermidine [cytosol] + H+ [cytosol] + NADH [cytosol] + 0.0106069 prot_P49366 [peroxisome] → NAD+ [cytosol] + spermidine [cytosol]. (No1), no gene assigned.
- lysine [cytosol] + spermidine [cytosol] + 0.0106069 prot_P49366 [peroxisome] → 1,3-diaminopropane [cytosol] + deoxyhypusine [cytosol]. (reversible) (No1), no gene assigned.
- 1,3-diaminopropane [cytosol] + 1-pyrroline [cytosol] + 0.0106069 prot_P49366 [peroxisome] → dehydrospermidine [cytosol]. (No1), no gene assigned.
- dehydrospermidine [cytosol] + 0.0106069 prot_P49366 [peroxisome] → 1,3-diaminopropane [cytosol] + 1-pyrroline [cytosol]. (reversible) (No1), no gene assigned.
- 1,3-diaminopropane [cytosol] + deoxyhypusine [cytosol] + 0.0106069 prot_P49366 [peroxisome] → lysine [cytosol] + spermidine [cytosol]. (No1), no gene assigned.
- ATP [cytosol] + lysine [cytosol] + tRNA(lys) [cytosol] + 0.000138889 prot_Q15046 [peroxisome] → AMP [cytosol] + L-lysyl-tRNA(lys) [cytosol] + PPi [cytosol]. (No1), no gene assigned.
- dithiothreitol [cytosol] + selenocysteine [cytosol] + 6.03865e-06 prot_Q96I15 [peroxisome] → alanine [cytosol] + oxidized dithiothreitol [cytosol] + selenide [cytosol]. (No1), no gene assigned.
- H2O [cytosol] + oxidized dithiothreitol [cytosol] + vitamin K [cytosol] + 0.0385802 prot_Q9BQB6 [peroxisome] → dithiothreitol [cytosol] + vitamin K epoxide [cytosol]. (No1), no gene assigned.
- 2-oxobutyrate [cytosol] + NH3 [cytosol] + selenocysteine [cytosol] + 3.7037e-05 prot_Q96IQ7 [peroxisome] → H2O [cytosol] + selenocystathionine [cytosol]. (reversible) (No1), no gene assigned.
- H2O [cytosol] + selenocystathionine [cytosol] + 3.7037e-05 prot_Q96IQ7 [peroxisome] → 2-oxobutyrate [cytosol] + NH3 [cytosol] + selenocysteine [cytosol]. (No1), no gene assigned.
- 2-oxobutyrate [cytosol] + methaneselenol [cytosol] + NH3 [cytosol] + 3.7037e-05 prot_Q96IQ7 [peroxisome] → H2O [cytosol] + selenomethionine [cytosol]. (reversible) (No1), no gene assigned.
- H2O [cytosol] + selenomethionine [cytosol] + 3.7037e-05 prot_Q96IQ7 [peroxisome] → 2-oxobutyrate [cytosol] + methaneselenol [cytosol] + NH3 [cytosol]. (No1), no gene assigned.
- H2O [cytosol] + selenocystathionine [cytosol] + 7.12251e-06 prot_P35520 [peroxisome] → selenohomocysteine [cytosol] + serine [cytosol]. (No1), no gene assigned.
- 5-methyltetrahydropteroyltri-L-glutamate [cytosol] + selenohomocysteine [cytosol] + 7.96568e-05 prot_Q99707 [peroxisome] → selenomethionine [cytosol] + tetrahydropteroyltri-L-glutamate [cytosol]. (No1), no gene assigned.
- homocysteine [cytosol] + serine [cytosol] + 7.12251e-06 prot_P35520 [peroxisome] → H2O [cytosol] + L-cystathionine [cytosol]. (No1), no gene assigned.
- H2O [cytosol] + L-cystathionine [cytosol] + 3.7037e-05 prot_Q96IQ7 [peroxisome] → 2-oxobutyrate [cytosol] + cysteine [cytosol] + NH3 [cytosol]. (No1), no gene assigned.
- cysteine [cytosol] + H2O [cytosol] + 3.7037e-05 prot_Q96IQ7 [peroxisome] → H2S [cytosol] + NH3 [cytosol] + pyruvate [cytosol]. (No1), no gene assigned.
- H2S [cytosol] + serine [cytosol] + 7.12251e-06 prot_P35520 [peroxisome] → cysteine [cytosol] + H2O [cytosol]. (No1), no gene assigned.
- cysteine [cytosol] + O2 [cytosol] + 0.000163399 prot_Q16878 [peroxisome] → 3-sulfinoalanine [cytosol]. (No1), no gene assigned.
- H+ [cytosol] + NADH [cytosol] + pyruvate [cytosol] + 1.85185e-07 prot_Q86WU2 [peroxisome] → D-lactate [cytosol] + NAD+ [cytosol]. (reversible) (No1), no gene assigned.
- D-lactate [cytosol] + 2 ferricytochrome C [mitochondria] → pmet_HMR_3859 [cytosol]. (arm), no gene assigned.
- pmet_HMR_3859 [cytosol] + 1.85185e-07 prot_Q86WU2 [peroxisome] → 2 ferrocytochrome C [mitochondria] + 2 H+ [cytosol] + pyruvate [cytosol]. (No1), no gene assigned.
- pmet_HMR_3859 [cytosol] + 1.85185e-07 prot_Q6P9G0 [peroxisome] → 2 ferrocytochrome C [mitochondria] + 2 H+ [cytosol] + pyruvate [cytosol]. (No2), no gene assigned.
- D-lactate [cytosol] + NAD+ [cytosol] + 1.85185e-07 prot_Q86WU2 [peroxisome] → H+ [cytosol] + NADH [cytosol] + pyruvate [cytosol]. (No1), no gene assigned.
- PE-LD pool [cytosol] + serine [cytosol] + 0.000201532 prot_Q9BVG9 [peroxisome] → ethanolamine [cytosol] + PS-LD pool [cytosol]. (No1), no gene assigned.
- arachidonate [cytosol] + ethanolamine [cytosol] + 3.85802e-09 prot_Q7L5A8 [peroxisome] → anandamide [cytosol] + H2O [cytosol]. (No1), no gene assigned.
- PS-LD pool [cytosol] + 0.00651042 prot_Q9UG56 [peroxisome] → CO2 [cytosol] + PE-LD pool [cytosol]. (No1), no gene assigned.
- PE-LD pool [cytosol] + SAM [cytosol] + 0.000263713 prot_Q9UBM1 [peroxisome] → PE-NME-LD pool [cytosol] + SAH [cytosol]. (No1), no gene assigned.
- PE-NME-LD pool [cytosol] + SAM [cytosol] + 0.000263713 prot_Q9UBM1 [peroxisome] → PPE-NME2-LD pool [cytosol] + SAH [cytosol]. (No1), no gene assigned.
- H+ [cytosol] + PPE-NME2-LD pool [cytosol] + SAM [cytosol] + 0.000263713 prot_Q9UBM1 [peroxisome] → PC-LD pool [cytosol] + SAH [cytosol]. (No1), no gene assigned.
- PC-LD pool [cytosol] + serine [cytosol] + 0.000201532 prot_P48651 [peroxisome] → choline [cytosol] + PS-LD pool [cytosol]. (No1), no gene assigned.
- choline [cytosol] + NAD+ [cytosol] + 1.16225e-06 prot_Q8NE62 [peroxisome] → betaine aldehyde [cytosol] + H+ [cytosol] + NADH [cytosol]. (No1), no gene assigned.
- betaine aldehyde [cytosol] + H2O [cytosol] + NAD+ [cytosol] + 0.0036075 prot_P49419 [peroxisome] → betaine [cytosol] + 2 H+ [cytosol] + NADH [cytosol]. (No1), no gene assigned.
- betaine aldehyde [cytosol] + H2O [cytosol] + NADP+ [cytosol] + 0.0036075 prot_P49419 [peroxisome] → betaine [cytosol] + 2 H+ [cytosol] + NADPH [cytosol]. (No1), no gene assigned.
- hydroxypyruvate [cytosol] + 8.34168e-08 prot_Q5T013 [peroxisome] → 2-hydroxy-3-oxopropanoate [cytosol]. (No1), no gene assigned.
- H+ [cytosol] + hydroxypyruvate [cytosol] + NADPH [cytosol] + 2.52525e-05 prot_Q9UBQ7 [peroxisome] → glycerate [cytosol] + NADP+ [cytosol]. (No1), no gene assigned.
- ATP [cytosol] + glycerate [cytosol] + 7.93651e-07 prot_Q8IVS8 [peroxisome] → 3-phospho-D-glycerate [cytosol] + ADP [cytosol]. (No1), no gene assigned.
- H+ [cytosol] + hydroxypyruvate [cytosol] + NADH [cytosol] + 2.52525e-05 prot_Q9UBQ7 [peroxisome] → glycerate [cytosol] + NAD+ [cytosol]. (No1), no gene assigned.
- ATP [cytosol] + dTMP [cytosol] + 5.78704e-05 prot_P23919 [peroxisome] → ADP [cytosol] + dTDP [cytosol]. (reversible) (No1), no gene assigned.
- ADP [cytosol] + dTDP [cytosol] + 5.78704e-05 prot_P23919 [peroxisome] → ATP [cytosol] + dTMP [cytosol]. (No1), no gene assigned.
- H+ [cytosol] + methylglyoxal [cytosol] + NADPH [cytosol] + 2.52525e-05 prot_Q9UBQ7 [peroxisome] → D-lactaldehyde [cytosol] + NADP+ [cytosol]. (No1), no gene assigned.
- H+ [cytosol] + methylglyoxal [cytosol] + NADH [cytosol] + 2.52525e-05 prot_Q9UBQ7 [peroxisome] → D-lactaldehyde [cytosol] + NAD+ [cytosol]. (No1), no gene assigned.
- acyl-CoA-LD-TG2 pool [cytosol] + DHAP [cytosol] + 0.0822578 prot_O15228 [peroxisome] → acylglycerone-phosphate [cytosol] + CoA [cytosol]. (No1), no gene assigned.
- acylglycerone-phosphate [cytosol] + H+ [cytosol] + NADPH [cytosol] + 3.85802e-09 prot_P14550 [peroxisome] → 1-acylglycerol-3P-LD-TG1 pool [cytosol] + NADP+ [cytosol]. (reversible) (No1), no gene assigned.
- 1-acylglycerol-3P-LD-TG1 pool [cytosol] + NADP+ [cytosol] + 3.85802e-09 prot_P14550 [peroxisome] → acylglycerone-phosphate [cytosol] + H+ [cytosol] + NADPH [cytosol]. (No1), no gene assigned.
- DHAP [cytosol] + H+ [cytosol] + NADPH [cytosol] + 8.06127e-07 prot_P21695 [peroxisome] → NADP+ [cytosol] + sn-glycerol-3-phosphate [cytosol]. (No1), no gene assigned.
- DHAP [cytosol] + ubiquinol [mitochondria] + 8.34168e-06 prot_P43304 [peroxisome] → sn-glycerol-3-phosphate [cytosol] + ubiquinone [mitochondria]. (No1), no gene assigned.
- DHAP [cytosol] + FADH2 [cytosol] + 8.34168e-06 prot_P43304 [peroxisome] → FAD [cytosol] + sn-glycerol-3-phosphate [cytosol]. (No1), no gene assigned.
- ADP [cytosol] + sedoheptulose-7-phosphate [cytosol] + 2.41546e-06 prot_Q9UHJ6 [peroxisome] → ATP [cytosol] + sedoheptulose [cytosol]. (reversible) (No1), no gene assigned.
- ATP [cytosol] + sedoheptulose [cytosol] + 2.41546e-06 prot_Q9UHJ6 [peroxisome] → ADP [cytosol] + sedoheptulose-7-phosphate [cytosol]. (No1), no gene assigned.
- ATP [cytosol] + sedoheptulose [cytosol] + 3.61549e-06 prot_P50053 [peroxisome] → ADP [cytosol] + sedoheptulose-1-phosphate [cytosol]. (No1), no gene assigned.
- ADP [cytosol] + sedoheptulose-1-phosphate [cytosol] + 3.61549e-06 prot_P50053 [peroxisome] → ATP [cytosol] + sedoheptulose [cytosol]. (reversible) (No1), no gene assigned.
- fructose-6-phosphate [cytosol] + 8.34168e-08 prot_P06744 [peroxisome] → glucose-6-phosphate [cytosol]. (No1), no gene assigned.
- glucose-6-phosphate [cytosol] + 0.000925926 prot_Q9NPH2 [peroxisome] → 1D-myo-inositol-3-phosphate [cytosol]. (No1), no gene assigned.
- glucose-6-phosphate [cytosol] + 8.34168e-08 prot_P06744 [peroxisome] → fructose-6-phosphate [cytosol]. (reversible) (No1), no gene assigned.
- fructose-6-phosphate [cytosol] + 9.25926e-05 prot_P34949 [peroxisome] → mannose-6-phosphate [cytosol]. (No1), no gene assigned.
- H2O [cytosol] + mannose-6-phosphate [cytosol] + PEP [cytosol] + 0.000212044 prot_Q9NR45 [peroxisome] → 3-deoxy-D-glycero-D-galacto-2-nonulosonic acid-9-phosphate [cytosol] + Pi [cytosol]. (No1), no gene assigned.
- mannose-6-phosphate [cytosol] + 9.25926e-05 prot_P34949 [peroxisome] → fructose-6-phosphate [cytosol]. (reversible) (No1), no gene assigned.
- fructose-6-phosphate [cytosol] + 8.34168e-08 prot_P06744 [peroxisome] → beta-D-glucose-6-phosphate [cytosol]. (reversible) (No1), no gene assigned.
- beta-D-glucose-6-phosphate [cytosol] + 8.34168e-08 prot_P06744 [peroxisome] → glucose-6-phosphate [cytosol]. (No1), no gene assigned.
- glucose-6-phosphate [cytosol] + 8.34168e-08 prot_P06744 [peroxisome] → beta-D-glucose-6-phosphate [cytosol]. (reversible) (No1), no gene assigned.
- beta-D-glucose-6-phosphate [cytosol] + 8.34168e-08 prot_P06744 [peroxisome] → fructose-6-phosphate [cytosol]. (No1), no gene assigned.
- glucose-6-phosphate [cytosol] + NADP+ [cytosol] + 4.86476e-07 prot_P11413 [peroxisome] → glucono-1,5-lactone-6-phosphate [cytosol] + H+ [cytosol] + NADPH [cytosol]. (reversible) (No1), no gene assigned.
- glucono-1,5-lactone-6-phosphate [cytosol] + H+ [cytosol] + NADPH [cytosol] + 4.86476e-07 prot_P11413 [peroxisome] → glucose-6-phosphate [cytosol] + NADP+ [cytosol]. (No1), no gene assigned.
- pmet_HMR_3905 [cytosol] + 1.12918e-06 prot_P28332 [peroxisome] → acetaldehyde [cytosol] + H+ [cytosol] + NADH [cytosol]. (No2), no gene assigned.
- pmet_HMR_3905 [cytosol] + 0.000474192 prot_Q8N4Q0 [peroxisome] → acetaldehyde [cytosol] + H+ [cytosol] + NADH [cytosol]. (No3), no gene assigned.
- pmet_HMR_3905 [cytosol] + 1.12918e-06 prot_P07327 [peroxisome] → acetaldehyde [cytosol] + H+ [cytosol] + NADH [cytosol]. (No4), no gene assigned.
- pmet_HMR_3905 [cytosol] + 1.12918e-06 prot_P40394 [peroxisome] → acetaldehyde [cytosol] + H+ [cytosol] + NADH [cytosol]. (No5), no gene assigned.
- pmet_HMR_3905 [cytosol] + 1.12918e-06 prot_P00325 [peroxisome] → acetaldehyde [cytosol] + H+ [cytosol] + NADH [cytosol]. (No6), no gene assigned.
- pmet_HMR_3905 [cytosol] + 3.85802e-09 prot_P11766 [peroxisome] → acetaldehyde [cytosol] + H+ [cytosol] + NADH [cytosol]. (No7), no gene assigned.
- pmet_HMR_3905 [cytosol] + 1.12918e-06 prot_P08319 [peroxisome] → acetaldehyde [cytosol] + H+ [cytosol] + NADH [cytosol]. (No8), no gene assigned.
- pmet_HMR_3905 [cytosol] + 1.12918e-06 prot_P00326 [peroxisome] → acetaldehyde [cytosol] + H+ [cytosol] + NADH [cytosol]. (No9), no gene assigned.
- ethanol [cytosol] + NADP+ [cytosol] + 3.85802e-09 prot_P14550 [peroxisome] → acetaldehyde [cytosol] + H+ [cytosol] + NADPH [cytosol]. (No1), no gene assigned.
- pmet_HMR_4099 [mitochondria] + 6.85871e-05 prot_Q9H6R3 [peroxisome] → acetyl-CoA [mitochondria] + AMP [mitochondria] + PPi [mitochondria]. (No1), no gene assigned.
- acetyl-CoA [mitochondria] + H2O [mitochondria] + 3.47468e-08 prot_Q8WYK0 [peroxisome] → acetate [mitochondria] + CoA [mitochondria]. (No1), no gene assigned.
- acetyl-CoA [mitochondria] + glutamate [mitochondria] + 6.87569e-06 prot_Q8N159 [peroxisome] → CoA [mitochondria] + N-acetyl-L-glutamate [mitochondria]. (No1), no gene assigned.
- acetyl-CoA [mitochondria] + ATP [mitochondria] + H+ [mitochondria] + HCO3- [mitochondria] + 1.66533e-05 prot_O00763 [peroxisome] → ADP [mitochondria] + malonyl-CoA [mitochondria] + Pi [mitochondria]. (No1), no gene assigned.
- malonyl-CoA [mitochondria] + 2.05761e-06 prot_O95822 [peroxisome] → acetyl-CoA [mitochondria] + CO2 [mitochondria]. (No1), no gene assigned.
- acetyl-CoA [mitochondria] + asparagine [mitochondria] + 6.87569e-06 prot_Q8N159 [peroxisome] → CoA [mitochondria] + N-acetyl-L-asparagine [mitochondria]. (reversible) (No1), no gene assigned.
- CoA [mitochondria] + N-acetyl-L-asparagine [mitochondria] + 6.87569e-06 prot_Q8N159 [peroxisome] → acetyl-CoA [mitochondria] + asparagine [mitochondria]. (No1), no gene assigned.
- acetyl-CoA [mitochondria] + alanine [mitochondria] + 6.87569e-06 prot_Q8N159 [peroxisome] → CoA [mitochondria] + N-acetyl-L-alanine [mitochondria]. (reversible) (No1), no gene assigned.
- CoA [mitochondria] + N-acetyl-L-alanine [mitochondria] + 6.87569e-06 prot_Q8N159 [peroxisome] → acetyl-CoA [mitochondria] + alanine [mitochondria]. (No1), no gene assigned.
- acetyl-CoA [mitochondria] + glycine [mitochondria] + 0.000835422 prot_O75600 [peroxisome] → CoA [mitochondria] + L-2-amino-3-oxobutanoic acid [mitochondria]. (reversible) (No1), no gene assigned.
- CoA [mitochondria] + L-2-amino-3-oxobutanoic acid [mitochondria] + 0.000835422 prot_O75600 [peroxisome] → acetyl-CoA [mitochondria] + glycine [mitochondria]. (No1), no gene assigned.
- 2 acetyl-CoA [mitochondria] + 0.00104822 prot_P24752 [peroxisome] → acetoacetyl-CoA [mitochondria] + CoA [mitochondria]. (reversible) (No1), no gene assigned.
- acetoacetyl-CoA [mitochondria] + CoA [mitochondria] + 0.00104822 prot_P24752 [peroxisome] → 2 acetyl-CoA [mitochondria]. (No1), no gene assigned.
- acetyl-CoA [mitochondria] + L-cystathionine [mitochondria] + 6.87569e-06 prot_Q8N159 [peroxisome] → CoA [mitochondria] + N-acetyl-L-cystathionine [mitochondria]. (reversible) (No1), no gene assigned.
- CoA [mitochondria] + N-acetyl-L-cystathionine [mitochondria] + 6.87569e-06 prot_Q8N159 [peroxisome] → acetyl-CoA [mitochondria] + L-cystathionine [mitochondria]. (No1), no gene assigned.
- acetyl-CoA [mitochondria] + methionine [mitochondria] + 6.87569e-06 prot_Q8N159 [peroxisome] → CoA [mitochondria] + N-acetylmethionine [mitochondria]. (reversible) (No1), no gene assigned.
- CoA [mitochondria] + N-acetylmethionine [mitochondria] + 6.87569e-06 prot_Q8N159 [peroxisome] → acetyl-CoA [mitochondria] + methionine [mitochondria]. (No1), no gene assigned.
- acetyl-CoA [mitochondria] + cysteine [mitochondria] + 6.87569e-06 prot_Q8N159 [peroxisome] → CoA [mitochondria] + N-acetyl-L-cysteine [mitochondria]. (reversible) (No1), no gene assigned.
- CoA [mitochondria] + N-acetyl-L-cysteine [mitochondria] + 6.87569e-06 prot_Q8N159 [peroxisome] → acetyl-CoA [mitochondria] + cysteine [mitochondria]. (No1), no gene assigned.
- acetyl-CoA [mitochondria] + H2O [mitochondria] + OAA [mitochondria] + 0.000265173 prot_O75390 [peroxisome] → citrate [mitochondria] + CoA [mitochondria]. (reversible) (No1), no gene assigned.
- citrate [mitochondria] + CoA [mitochondria] + 0.000265173 prot_O75390 [peroxisome] → acetyl-CoA [mitochondria] + H2O [mitochondria] + OAA [mitochondria]. (No1), no gene assigned.
- GTP [mitochondria] + OAA [mitochondria] + 5.14403e-06 prot_Q16822 [peroxisome] → CO2 [mitochondria] + GDP [mitochondria] + PEP [mitochondria]. (No1), no gene assigned.
- L-erythro-4-hydroxyglutamate [mitochondria] + OAA [mitochondria] + 6.31313e-07 prot_P00505 [peroxisome] → 4-hydroxy-2-oxoglutarate [mitochondria] + aspartate [mitochondria]. (No1), no gene assigned.
- 4-hydroxy-2-oxoglutarate [mitochondria] + 4.55373e-05 prot_Q86XE5 [peroxisome] → glyoxalate [mitochondria] + pyruvate [mitochondria]. (No1), no gene assigned.
- ATP [mitochondria] + H+ [mitochondria] + HCO3- [mitochondria] + pyruvate [mitochondria] + 4.21614e-06 prot_P11498 [peroxisome] → ADP [mitochondria] + OAA [mitochondria] + Pi [mitochondria]. (No1), no gene assigned.
- H+ [mitochondria] + NADH [mitochondria] + OAA [mitochondria] + 4.33401e-06 prot_P40926 [peroxisome] → malate [mitochondria] + NAD+ [mitochondria]. (No1), no gene assigned.
- malate [mitochondria] + NAD+ [mitochondria] + 4.33401e-06 prot_P40926 [peroxisome] → H+ [mitochondria] + NADH [mitochondria] + OAA [mitochondria]. (reversible) (No1), no gene assigned.
- glutamate [mitochondria] + OAA [mitochondria] + 6.31313e-07 prot_P00505 [peroxisome] → AKG [mitochondria] + aspartate [mitochondria]. (reversible) (No1), no gene assigned.
- AKG [mitochondria] + aspartate [mitochondria] + 6.31313e-07 prot_P00505 [peroxisome] → glutamate [mitochondria] + OAA [mitochondria]. (No1), no gene assigned.
- glutamate [mitochondria] + H+ [mitochondria] + NADH [mitochondria] + 1.11111e-05 prot_P30038 [peroxisome] → H2O [mitochondria] + L-glutamate 5-semialdehyde [mitochondria] + NAD+ [mitochondria]. (No1), no gene assigned.
- H2O [mitochondria] + L-glutamate 5-semialdehyde [mitochondria] + NAD+ [mitochondria] + 1.11111e-05 prot_P30038 [peroxisome] → glutamate [mitochondria] + H+ [mitochondria] + NADH [mitochondria]. (reversible) (No1), no gene assigned.
- ATP [mitochondria] + glutamate [mitochondria] + 0.0160256 prot_P54886 [peroxisome] → ADP [mitochondria] + glutamyl-5-phosphate [mitochondria]. (No1), no gene assigned.
- glutamyl-5-phosphate [mitochondria] + H+ [mitochondria] + NADPH [mitochondria] + 0.0160256 prot_P54886 [peroxisome] → L-glutamate 5-semialdehyde [mitochondria] + NADP+ [mitochondria] + Pi [mitochondria]. (No1), no gene assigned.
- glutamate [mitochondria] + L-glutamate 5-semialdehyde [mitochondria] + 6.10702e-06 prot_P04181 [peroxisome] → AKG [mitochondria] + ornithine [mitochondria]. (reversible) (No1), no gene assigned.
- 3-sulfinoalanine [mitochondria] + AKG [mitochondria] + 6.31313e-07 prot_P00505 [peroxisome] → 3-sulfinylpyruvic acid [mitochondria] + glutamate [mitochondria]. (No1), no gene assigned.
- 2-oxoadipate [mitochondria] + glutamate [mitochondria] + 6.31313e-07 prot_Q8N5Z0 [peroxisome] → AKG [mitochondria] + L-2-aminoadipate [mitochondria]. (No1), no gene assigned.
- AKG [mitochondria] + alanine [mitochondria] + 3.3477e-06 prot_Q8TD30 [peroxisome] → glutamate [mitochondria] + pyruvate [mitochondria]. (No1), no gene assigned.
- 2-methyl-3-oxopropanoate [mitochondria] + glutamate [mitochondria] + 0.00156642 prot_P80404 [peroxisome] → AKG [mitochondria] + L-3-amino-isobutanoate [mitochondria]. (No1), no gene assigned.
- 4-aminobutyrate [mitochondria] + AKG [mitochondria] + 0.00156642 prot_P80404 [peroxisome] → glutamate [mitochondria] + succinate semialdehyde [mitochondria]. (No1), no gene assigned.
- 3-sulfopyruvate [mitochondria] + glutamate [mitochondria] + 6.31313e-07 prot_P00505 [peroxisome] → AKG [mitochondria] + L-cysteate [mitochondria]. (No1), no gene assigned.
- AKG [mitochondria] + ornithine [mitochondria] + 6.10702e-06 prot_P04181 [peroxisome] → glutamate [mitochondria] + L-glutamate 5-semialdehyde [mitochondria]. (No1), no gene assigned.
- 3-oxopropanoate [mitochondria] + glutamate [mitochondria] + 0.00156642 prot_P80404 [peroxisome] → AKG [mitochondria] + beta-alanine [mitochondria]. (No1), no gene assigned.
- AKG [mitochondria] + H+ [mitochondria] + lysine [mitochondria] + NADPH [mitochondria] + 0.0428791 prot_Q9UDR5 [peroxisome] → H2O [mitochondria] + NADP+ [mitochondria] + saccharopine [mitochondria]. (No1), no gene assigned.
- H2O [mitochondria] + NADP+ [mitochondria] + saccharopine [mitochondria] + 0.0428791 prot_Q9UDR5 [peroxisome] → 2-aminoadipate 6-semialdehyde [mitochondria] + glutamate [mitochondria] + H+ [mitochondria] + NADPH [mitochondria]. (No1), no gene assigned.
- 2-aminoadipate 6-semialdehyde [mitochondria] + H2O [mitochondria] + NAD+ [mitochondria] + 0.0036075 prot_P49419 [peroxisome] → H+ [mitochondria] + L-2-aminoadipate [mitochondria] + NADH [mitochondria]. (No1), no gene assigned.
- AKG [mitochondria] + L-2-aminoadipate [mitochondria] + 6.31313e-07 prot_Q8N5Z0 [peroxisome] → 2-oxoadipate [mitochondria] + glutamate [mitochondria]. (reversible) (No1), no gene assigned.
- 10-formyl-THF [mitochondria] + 4 ATP [mitochondria] + 4 glutamate [mitochondria] + 0.000237417 prot_Q05932 [peroxisome] → 10-formyl-THF-glu(5) [mitochondria] + 4 ADP [mitochondria] + 4 Pi [mitochondria]. (No1), no gene assigned.
- 10-formyl-THF-glu(5) [mitochondria] + ATP [mitochondria] + glutamate [mitochondria] + 0.000237417 prot_Q05932 [peroxisome] → 10-formyl-THF-glu(6) [mitochondria] + ADP [mitochondria] + Pi [mitochondria]. (No1), no gene assigned.
- 10-formyl-THF-glu(6) [mitochondria] + ATP [mitochondria] + glutamate [mitochondria] + 0.000237417 prot_Q05932 [peroxisome] → 10-formyl-THF-glu(7) [mitochondria] + ADP [mitochondria] + Pi [mitochondria]. (No1), no gene assigned.
- 4 ATP [mitochondria] + dihydrofolate [mitochondria] + 4 glutamate [mitochondria] + 0.000237417 prot_Q05932 [peroxisome] → 4 ADP [mitochondria] + pentaglutamyl-folate(DHF) [mitochondria] + 4 Pi [mitochondria]. (No1), no gene assigned.
- ATP [mitochondria] + glutamate [mitochondria] + pentaglutamyl-folate(DHF) [mitochondria] + 0.000237417 prot_Q05932 [peroxisome] → ADP [mitochondria] + hexaglutamyl-folate(DHF) [mitochondria] + Pi [mitochondria]. (No1), no gene assigned.
- ATP [mitochondria] + glutamate [mitochondria] + hexaglutamyl-folate(DHF) [mitochondria] + 0.000237417 prot_Q05932 [peroxisome] → ADP [mitochondria] + heptaglutamyl-folate(DHF) [mitochondria] + Pi [mitochondria]. (No1), no gene assigned.
- 4 ATP [mitochondria] + 4 glutamate [mitochondria] + THF [mitochondria] + 0.000237417 prot_Q05932 [peroxisome] → 4 ADP [mitochondria] + pentaglutamyl-folate(THF) [mitochondria] + 4 Pi [mitochondria]. (No1), no gene assigned.
- ATP [mitochondria] + glutamate [mitochondria] + pentaglutamyl-folate(THF) [mitochondria] + 0.000237417 prot_Q05932 [peroxisome] → ADP [mitochondria] + hexaglutamyl-folate(THF) [mitochondria] + Pi [mitochondria]. (No1), no gene assigned.
- ATP [mitochondria] + glutamate [mitochondria] + hexaglutamyl-folate(THF) [mitochondria] + 0.000237417 prot_Q05932 [peroxisome] → ADP [mitochondria] + heptaglutamyl-folate(THF) [mitochondria] + Pi [mitochondria]. (No1), no gene assigned.
- glutamate [mitochondria] + pyruvate [mitochondria] + 3.3477e-06 prot_Q8TD30 [peroxisome] → AKG [mitochondria] + alanine [mitochondria]. (reversible) (No1), no gene assigned.
- AKG [mitochondria] + valine [mitochondria] + 2.24739e-07 prot_O15382 [peroxisome] → 3-methyl-2-oxobutyrate [mitochondria] + glutamate [mitochondria]. (No1), no gene assigned.
- glutamate [mitochondria] + succinate semialdehyde [mitochondria] + 0.00156642 prot_P80404 [peroxisome] → 4-aminobutyrate [mitochondria] + AKG [mitochondria]. (reversible) (No1), no gene assigned.
- AKG [mitochondria] + isoleucine [mitochondria] + 2.24739e-07 prot_O15382 [peroxisome] → 2-oxo-3-methylvalerate [mitochondria] + glutamate [mitochondria]. (No1), no gene assigned.
- glutamate [mitochondria] + mercaptopyruvate [mitochondria] + 6.31313e-07 prot_P00505 [peroxisome] → AKG [mitochondria] + cysteine [mitochondria]. (reversible) (No1), no gene assigned.
- AKG [mitochondria] + leucine [mitochondria] + 2.24739e-07 prot_O15382 [peroxisome] → 4-methyl-2-oxopentanoate [mitochondria] + glutamate [mitochondria]. (No1), no gene assigned.
- AKG [mitochondria] + cysteine [mitochondria] + 6.31313e-07 prot_P00505 [peroxisome] → glutamate [mitochondria] + mercaptopyruvate [mitochondria]. (No1), no gene assigned.
- AKG [mitochondria] + L-3-amino-isobutanoate [mitochondria] + 0.00156642 prot_P80404 [peroxisome] → 2-methyl-3-oxopropanoate [mitochondria] + glutamate [mitochondria]. (reversible) (No1), no gene assigned.
- 2-methyl-3-oxopropanoate [mitochondria] + alanine [mitochondria] + 1.84366e-05 prot_Q9BYV1 [peroxisome] → D-3-amino-isobutanoate [mitochondria] + pyruvate [mitochondria]. (No1), no gene assigned.
- D-3-amino-isobutanoate [mitochondria] + pyruvate [mitochondria] + 1.84366e-05 prot_Q9BYV1 [peroxisome] → 2-methyl-3-oxopropanoate [mitochondria] + alanine [mitochondria]. (reversible) (No1), no gene assigned.
- 2-methyl-3-oxopropanoate [mitochondria] + CoA [mitochondria] + NAD+ [mitochondria] + 2.20459e-05 prot_Q02252 [peroxisome] → (R)-methylmalonyl-CoA [mitochondria] + H+ [mitochondria] + NADH [mitochondria]. (No1), no gene assigned.
- (R)-methylmalonyl-CoA [mitochondria] + 9.81547e-07 prot_P22033 [peroxisome] → succinyl-CoA [mitochondria]. (No1), no gene assigned.
- dihydrolipoamide [mitochondria] + succinyl-CoA [mitochondria] + 1.41723e-07 prot_P36957 [peroxisome] → CoA [mitochondria] + S-succinyldihydrolipoamide [mitochondria]. (reversible) (No1), no gene assigned.
- CoA [mitochondria] + S-succinyldihydrolipoamide [mitochondria] + 1.41723e-07 prot_P36957 [peroxisome] → dihydrolipoamide [mitochondria] + succinyl-CoA [mitochondria]. (No1), no gene assigned.
- dihydrolipoamide [mitochondria] + isobutyryl-CoA [mitochondria] + 1.41723e-07 prot_P11182 [peroxisome] → CoA [mitochondria] + S-(2-methylpropanoyl)-dihydrolipoamide [mitochondria]. (reversible) (No1), no gene assigned.
- CoA [mitochondria] + S-(2-methylpropanoyl)-dihydrolipoamide [mitochondria] + 1.41723e-07 prot_P11182 [peroxisome] → dihydrolipoamide [mitochondria] + isobutyryl-CoA [mitochondria]. (No1), no gene assigned.
- FAD [mitochondria] + isobutyryl-CoA [mitochondria] + 6.82501e-06 prot_P45954 [peroxisome] → FADH2 [mitochondria] + methacrylyl-CoA [mitochondria]. (reversible) (No1), no gene assigned.
- FADH2 [mitochondria] + methacrylyl-CoA [mitochondria] + 6.82501e-06 prot_P45954 [peroxisome] → FAD [mitochondria] + isobutyryl-CoA [mitochondria]. (No1), no gene assigned.
- 2-methyl-3-oxopropanoate [mitochondria] + CoA [mitochondria] + NAD+ [mitochondria] + 2.20459e-05 prot_Q02252 [peroxisome] → CO2 [mitochondria] + H+ [mitochondria] + NADH [mitochondria] + propanoyl-CoA [mitochondria]. (No1), no gene assigned.
- propanoyl-CoA [mitochondria] + ubiquinone [mitochondria] + 1.44676e-05 prot_P11310 [peroxisome] → acrylyl-CoA [mitochondria] + ubiquinol [mitochondria]. (No1), no gene assigned.
- H+ [mitochondria] + NADH [mitochondria] + pyruvate [mitochondria] + 0.00534188 prot_P00338 [peroxisome] → L-lactate [mitochondria] + NAD+ [mitochondria]. (No1), no gene assigned.
- L-lactate [mitochondria] + NAD+ [mitochondria] + 0.00534188 prot_P00338 [peroxisome] → H+ [mitochondria] + NADH [mitochondria] + pyruvate [mitochondria]. (reversible) (No1), no gene assigned.
- AKG [mitochondria] + L-cysteate [mitochondria] + 6.31313e-07 prot_P00505 [peroxisome] → 3-sulfopyruvate [mitochondria] + glutamate [mitochondria]. (reversible) (No1), no gene assigned.
- 3-sulfopyruvate [mitochondria] + H+ [mitochondria] + NADH [mitochondria] + 4.33401e-06 prot_P40926 [peroxisome] → (S)-3-sulfolactate [mitochondria] + NAD+ [mitochondria]. (reversible) (No1), no gene assigned.
- (S)-3-sulfolactate [mitochondria] + NAD+ [mitochondria] + 4.33401e-06 prot_P40926 [peroxisome] → 3-sulfopyruvate [mitochondria] + H+ [mitochondria] + NADH [mitochondria]. (No1), no gene assigned.
- AKG [mitochondria] + beta-alanine [mitochondria] + 0.00156642 prot_P80404 [peroxisome] → 3-oxopropanoate [mitochondria] + glutamate [mitochondria]. (reversible) (No1), no gene assigned.
- 3-oxopropanoate [mitochondria] + CoA [mitochondria] + NAD+ [mitochondria] + 2.20459e-05 prot_Q02252 [peroxisome] → acetyl-CoA [mitochondria] + CO2 [mitochondria] + H+ [mitochondria] + NADH [mitochondria]. (No1), no gene assigned.
- L-glutamate 5-semialdehyde [mitochondria] + 1.11111e-05 prot_P30038 [peroxisome] → 1-pyrroline-5-carboxylate [mitochondria] + H2O [mitochondria]. (reversible) (No1), no gene assigned.
- 1-pyrroline-5-carboxylate [mitochondria] + 2 H2O [mitochondria] + NAD+ [mitochondria] + 1.11111e-05 prot_P30038 [peroxisome] → glutamate [mitochondria] + H+ [mitochondria] + NADH [mitochondria]. (No1), no gene assigned.
- 1-pyrroline-5-carboxylate [mitochondria] + H2O [mitochondria] + 1.11111e-05 prot_P30038 [peroxisome] → L-glutamate 5-semialdehyde [mitochondria]. (No1), no gene assigned.
- H2O [mitochondria] + NADP+ [mitochondria] + succinate semialdehyde [mitochondria] + 0.00534188 prot_P00338 [peroxisome] → H+ [mitochondria] + NADPH [mitochondria] + succinate [mitochondria]. (No1), no gene assigned.
- carbamoyl-phosphate [mitochondria] + ornithine [mitochondria] + 8.64943e-07 prot_P00480 [peroxisome] → citrulline [mitochondria] + Pi [mitochondria]. (reversible) (No1), no gene assigned.
- citrulline [mitochondria] + Pi [mitochondria] + 8.64943e-07 prot_P00480 [peroxisome] → carbamoyl-phosphate [mitochondria] + ornithine [mitochondria]. (No1), no gene assigned.
- malate [mitochondria] + 7.12251e-06 prot_P07954 [peroxisome] → fumarate [mitochondria] + H2O [mitochondria]. (reversible) (No1), no gene assigned.
- fumarate [mitochondria] + H2O [mitochondria] + 7.12251e-06 prot_P07954 [peroxisome] → malate [mitochondria]. (No1), no gene assigned.
- citrate [mitochondria] + 1.72533e-06 prot_Q8N0X4 [peroxisome] → acetate [mitochondria] + OAA [mitochondria]. (No1), no gene assigned.
- 5,10-methylene-THF [mitochondria] + glycine [mitochondria] + H2O [mitochondria] + 1.85185e-05 prot_P34897 [peroxisome] → serine [mitochondria] + THF [mitochondria]. (No1), no gene assigned.
- serine [mitochondria] + THF [mitochondria] + 1.85185e-05 prot_P34897 [peroxisome] → 5,10-methylene-THF [mitochondria] + glycine [mitochondria] + H2O [mitochondria]. (reversible) (No1), no gene assigned.
- 5,10-methylene-THF [mitochondria] + NADP+ [mitochondria] + 2.07297e-06 prot_P13995 [peroxisome] → 5,10-methenyl-THF [mitochondria] + NADPH [mitochondria]. (reversible) (No1), no gene assigned.
- 5,10-methenyl-THF [mitochondria] + NADPH [mitochondria] + 2.07297e-06 prot_P13995 [peroxisome] → 5,10-methylene-THF [mitochondria] + NADP+ [mitochondria]. (No1), no gene assigned.
- 5,10-methenyl-THF [mitochondria] + H2O [mitochondria] + 1.32908e-05 prot_P48728 [peroxisome] → 5-formyl-THF [mitochondria] + H+ [mitochondria]. (No1), no gene assigned.
- 5-formyl-THF [mitochondria] + ATP [mitochondria] + H+ [mitochondria] + 5.4468e-06 prot_P49914 [peroxisome] → 5,10-methenyl-THF [mitochondria] + ADP [mitochondria] + Pi [mitochondria]. (No1), no gene assigned.
- FAD [mitochondria] + sarcosine [mitochondria] + THF [mitochondria] + 0.0042735 prot_Q9UL12 [peroxisome] → 5,10-methylene-THF [mitochondria] + FADH2 [mitochondria] + glycine [mitochondria]. (No1), no gene assigned.
- pmet_HMR_4099 [mitochondria] + 6.85871e-05 prot_Q9NUB1 [peroxisome] → acetyl-CoA [mitochondria] + AMP [mitochondria] + PPi [mitochondria]. (No2), no gene assigned.
- pmet_HMR_4137 [mitochondria] + 3.08985e-07 prot_P09622 [peroxisome] → acetyl-CoA [mitochondria] + CO2 [mitochondria] + H+ [mitochondria] + NADH [mitochondria]. (No1), no gene assigned.
- pmet_HMR_4137 [mitochondria] + 3.08985e-07 prot_O00330 [peroxisome] → acetyl-CoA [mitochondria] + CO2 [mitochondria] + H+ [mitochondria] + NADH [mitochondria]. (No2), no gene assigned.
- pmet_HMR_4137 [mitochondria] + 3.97393e-06 prot_P08559 [peroxisome] → acetyl-CoA [mitochondria] + CO2 [mitochondria] + H+ [mitochondria] + NADH [mitochondria]. (No3), no gene assigned.
- pmet_HMR_4137 [mitochondria] + 1.03882e-05 prot_P10515 [peroxisome] → acetyl-CoA [mitochondria] + CO2 [mitochondria] + H+ [mitochondria] + NADH [mitochondria]. (No4), no gene assigned.
- pmet_HMR_4137 [mitochondria] + 3.97393e-06 prot_P29803 [peroxisome] → acetyl-CoA [mitochondria] + CO2 [mitochondria] + H+ [mitochondria] + NADH [mitochondria]. (No5), no gene assigned.
- pmet_HMR_4137 [mitochondria] + 3.97393e-06 prot_P11177 [peroxisome] → acetyl-CoA [mitochondria] + CO2 [mitochondria] + H+ [mitochondria] + NADH [mitochondria]. (No6), no gene assigned.
- 0.00534188 prot_P07195 [peroxisome] + pmet_HMR_4388 [cytosol] → L-lactate [cytosol] + NAD+ [cytosol]. (No1), no gene assigned.
- 2 ferricytochrome C [mitochondria] + L-lactate [cytosol] → pmet_HMR_8514 [mitochondria]. (arm), no gene assigned.
- 1.85185e-07 prot_Q86WU2 [peroxisome] + pmet_HMR_8514 [mitochondria] → 2 ferrocytochrome C [mitochondria] + 2 H+ [cytosol] + pyruvate [cytosol]. (No1), no gene assigned.
- 1.85185e-07 prot_Q6P9G0 [peroxisome] + pmet_HMR_8514 [mitochondria] → 2 ferrocytochrome C [mitochondria] + 2 H+ [cytosol] + pyruvate [cytosol]. (No2), no gene assigned.
- 0.00534188 prot_Q8IX04 [peroxisome] + pmet_HMR_4388 [cytosol] → L-lactate [cytosol] + NAD+ [cytosol]. (No2), no gene assigned.
- 0.00534188 prot_P07864 [peroxisome] + pmet_HMR_4388 [cytosol] → L-lactate [cytosol] + NAD+ [cytosol]. (No3), no gene assigned.
- 0.00534188 prot_Q6ZMR3 [peroxisome] + pmet_HMR_4388 [cytosol] → L-lactate [cytosol] + NAD+ [cytosol]. (No4), no gene assigned.
- 0.00534188 prot_Q9BYZ2 [peroxisome] + pmet_HMR_4388 [cytosol] → L-lactate [cytosol] + NAD+ [cytosol]. (No5), no gene assigned.
- pmet_HMR_4283 [cytosol] + 5.24109e-06 prot_P43353 [peroxisome] → acetate [cytosol] + H+ [cytosol] + NADPH [cytosol]. (No1), no gene assigned.
- pmet_HMR_4283 [cytosol] + 5.24109e-06 prot_P30838 [peroxisome] → acetate [cytosol] + H+ [cytosol] + NADPH [cytosol]. (No2), no gene assigned.
- pmet_HMR_4283 [cytosol] + 5.24109e-06 prot_P48448 [peroxisome] → acetate [cytosol] + H+ [cytosol] + NADPH [cytosol]. (No3), no gene assigned.
- pmet_HMR_4283 [cytosol] + 5.24109e-06 prot_P47895 [peroxisome] → acetate [cytosol] + H+ [cytosol] + NADPH [cytosol]. (No4), no gene assigned.
- pmet_HMR_8357 [mitochondria] + 4.11523e-06 prot_P51648 [peroxisome] → acetate [mitochondria] + H+ [mitochondria] + NADH [mitochondria]. (No1), no gene assigned.
- pmet_HMR_8357 [mitochondria] + 4.11523e-06 prot_P05091 [peroxisome] → acetate [mitochondria] + H+ [mitochondria] + NADH [mitochondria]. (No2), no gene assigned.
- pmet_HMR_8357 [mitochondria] + 4.11523e-06 prot_P30837 [peroxisome] → acetate [mitochondria] + H+ [mitochondria] + NADH [mitochondria]. (No3), no gene assigned.
- pmet_HMR_8357 [mitochondria] + 3.6075e-05 prot_P49189 [peroxisome] → acetate [mitochondria] + H+ [mitochondria] + NADH [mitochondria]. (No4), no gene assigned.
- pmet_HMR_8357 [mitochondria] + 0.0036075 prot_P49419 [peroxisome] → acetate [mitochondria] + H+ [mitochondria] + NADH [mitochondria]. (No5), no gene assigned.
- pmet_HMR_4379 [cytosol] + 7.78089e-07 prot_Q01813 [peroxisome] → ADP [cytosol] + fructose-1,6-bisphosphate [cytosol]. (No1), no gene assigned.
- pmet_HMR_4379 [cytosol] + 7.78089e-07 prot_P17858 [peroxisome] → ADP [cytosol] + fructose-1,6-bisphosphate [cytosol]. (No2), no gene assigned.
- pmet_HMR_4379 [cytosol] + 7.78089e-07 prot_P08237 [peroxisome] → ADP [cytosol] + fructose-1,6-bisphosphate [cytosol]. (No3), no gene assigned.
- pmet_HMR_4379 [cytosol] + 7.78089e-07 prot_O43822 [peroxisome] → ADP [cytosol] + fructose-1,6-bisphosphate [cytosol]. (No4), no gene assigned.
- 7.78089e-07 prot_Q01813 [peroxisome] + pmet_HMR_4301 [cytosol] → fructose-1,6-bisphosphate [cytosol] + UDP [cytosol]. (No1), no gene assigned.
- 7.78089e-07 prot_P17858 [peroxisome] + pmet_HMR_4301 [cytosol] → fructose-1,6-bisphosphate [cytosol] + UDP [cytosol]. (No2), no gene assigned.
- 7.78089e-07 prot_P08237 [peroxisome] + pmet_HMR_4301 [cytosol] → fructose-1,6-bisphosphate [cytosol] + UDP [cytosol]. (No3), no gene assigned.